One subsystem of al1.chip19-batch13.240401_constrained (YahyaFarooqi/AntiGEM), a genome-scale metabolic model of Bacillus subtilis subsp. subtilis str. 168: 12 reactions and 19 genes.
The model file names no subsystems; reactions are grouped by the subsystem or pathway that their identifiers have in BiGG, VMH, KEGG or MetaCyc, so a group may be only a fragment of its pathway.

1. 3  AMP transport inout via proton symport
   3 AMP [cytosol] + H+ [cytosol] -> 3 AMP [extracellular space] + H+ [extracellular space]

2. L phenylalanine reversible transport via proton symport
   H+ [cytosol] + L-Phenylalanine [cytosol] -> H+ [extracellular space] + L-Phenylalanine [extracellular space]

3. Calcium transport inout via proton antiporter
   Calcium [extracellular space] + H+ [cytosol] -> Calcium [cytosol] + H+ [extracellular space]
   Genes: chaA

4. Citrate transport in via Mg complex
   Citrate [extracellular space] + H+ [extracellular space] + Magnesium [extracellular space] -> Citrate [cytosol] + H+ [cytosol] + Magnesium [cytosol]
   Genes: citM Closed in the default model.

5. Ferric iron uptake, plasma membrane
   Iron (Fe3+) [extracellular space] -> Iron (Fe3+) [cytosol]
   Genes: efeU and efeM and efeB

6. Na+/glutamate symport
   L-Glutamate [extracellular space] + Sodium [extracellular space] -> L-Glutamate [cytosol] + Sodium [cytosol]
   Genes: tcyP or gltT Closed in the default model.

7. L glutamate transport via proton symport  reversible
   L-Glutamate [extracellular space] + H+ [extracellular space] -> L-Glutamate [cytosol] + H+ [cytosol]
   Genes: gltT or gltP

8. Potassium transport via uniport (facilitated diffusion)
   Potassium [extracellular space] -> Potassium [cytosol]
   Genes: kbfO

9. Magnesium transport in/out via permease (no H+)
   Magnesium [extracellular space] -> Magnesium [cytosol]
   Genes: mgtE or yfjQ or yqxL

10. Sulfate transport in via proton symport
   H+ [extracellular space] + Sulfate [extracellular space] -> H+ [cytosol] + Sulfate [cytosol]
   Genes: ybaR or cysP or yvdB

11. L tryptophan reversible transport via proton symport
   H+ [extracellular space] + L-Tryptophan [extracellular space] -> H+ [cytosol] + L-Tryptophan [cytosol]
   Genes: trpP

12. D-glucose transport via PEP:Pyr PTS
   D-Glucose [extracellular space] + Phosphoenolpyruvate [cytosol] -> D-Glucose 6-phosphate [cytosol] + Pyruvate [cytosol]
   Genes: ptsG and ptsH and ptsI

Genes: chaA, citM, efeU, efeM, efeB, tcyP, gltT, gltP, kbfO, mgtE, yfjQ, yqxL, ybaR, cysP, yvdB, trpP, ptsG, ptsH, ptsI

Subsystem: Transport